Aminoacyl-tRNA biosynthesis in Staphylococcus aureus subsp. aureus 11819-97
Subsystem of Path2Models BMID000000142212, a genome-scale metabolic model of Staphylococcus aureus subsp. aureus 11819-97. It holds 24 reactions and 24 genes.
The model assigns no subsystems; reactions are grouped by the KEGG pathway of their KEGG reaction, so a group may be only a fragment of its pathway. Arrows are two-way because the pipeline did not curate directions.

1. 10-Formyltetrahydrofolate:L-methionyl-tRNA N-formyltransferase (MNXR55425_i), EC 2.1.2.9
   (6S)-5,6,7,8-tetrahydrofolate + N-formylmethionyl-tRNA(fMet) <-> 10-formyltetrahydrofolate(2-) + Met-tRNA(Met)  (intracellular)
   Genes: MS7_1174

2. L-Methionine:tRNAMet ligase (AMP-forming) (MNXR48613_i), EC 6.1.1.10
   H(+) + diphosphate(3-) + AMP + Met-tRNA(Met) <-> ATP + L-methionine zwitterion + tRNA(Met)  (intracellular)
   Genes: MS7_0467

3. L-Cysteine:tRNA(Cys) ligase (AMP-forming) (MNXR55176_i), EC 6.1.1.16
   H(+) + ATP + L-cysteine zwitterion + tRNA(Cys) <-> diphosphate(3-) + AMP + L-cysteinyl-tRNA(Cys)  (intracellular)
   Genes: MS7_0519

4. L-Isoleucine:tRNA(Ile) ligase (AMP-forming) (MNXR48610_i), EC 6.1.1.5
   H(+) + diphosphate(3-) + AMP + L-isoleucyl-tRNA(Ile) <-> L-isoleucine zwitterion + ATP + tRNA(Ile)  (intracellular)
   Genes: MS7_1150

5. L-Asparagine:tRNA(Asn) ligase (AMP-forming) (MNXR48605_i), EC 6.1.1.22
   H(+) + diphosphate(3-) + AMP + Asn-tRNA(Asn) <-> L-asparagine zwitterion + ATP + tRNA(Asn)  (intracellular)
   Genes: MS7_1410

6. L-Histidine:tRNA(His) ligase (AMP-forming) (MNXR48609_i), EC 6.1.1.21
   H(+) + diphosphate(3-) + AMP + L-histidyl-tRNA(His) <-> L-histidine zwitterion + ATP + tRNA(His)  (intracellular)
   Genes: MS7_1646

7. L-Phenylalanine:tRNA(Ala) ligase (AMP-forming) (MNXR48614_i), EC 6.1.1.20
   H(+) + diphosphate(3-) + AMP + L-phenylalanyl-tRNA(Phe) <-> ATP + tRNA(Phe) + L-phenylalanine  (intracellular)
   Genes: MS7_1094 or MS7_1095

8. L-Arginine:tRNA(Arg) ligase (AMP-forming) (MNXR48603_i), EC 6.1.1.19
   2 H(+) + diphosphate(3-) + AMP + Arg-tRNA(Arg) <-> ATP + L-argininium(1+) + tRNA(Arg)  (intracellular)
   Genes: MS7_0660

9. glycine:tRNA(Gly) ligase (AMP-forming) (MNXR48608_i), EC 6.1.1.14
   H(+) + diphosphate(3-) + AMP + glycyl-tRNA(Gly) <-> glycine + ATP + tRNA(Gly)  (intracellular)
   Genes: MS7_1582

10. L-Aspartate:tRNA(Asp) ligase (AMP-forming) (MNXR55086_i), EC 6.1.1.12, 6.1.1.23
   ATP + L-aspartate(1-) + tRNA(Asp) <-> diphosphate(3-) + AMP + L-aspartyl-tRNA(Asn)  (intracellular)
   Genes: MS7_1645

11. Asp-tRNA(Asn):L-glutamine amido-ligase (ADP-forming) (MNXR36000_i), EC 6.3.5.6
   H2O + ATP + L-glutamine zwitterion + L-aspartyl-tRNA(Asn) <-> 2 H(+) + ADP + L-glutamate + Asn-tRNA(Asn) + phosphate  (intracellular)
   Genes: MS7_1934 or MS7_1935 or MS7_1936

12. Glu-tRNA(Gln):L-glutamine amido-ligase(ADP-forming) (MNXR59559_i), EC 6.3.5.7
   H2O + ATP + L-glutamine zwitterion + L-glutamyl-tRNA(Glu) <-> 2 H(+) + ADP + L-glutamate + Gln-tRNA(Gln) + phosphate  (intracellular)
   Genes: MS7_1934 or MS7_1935 or MS7_1936

13. L-Glutamate:tRNA(Gln) ligase (AMP-forming) (MNXR59509_i), EC 6.1.1.24
   H(+) + ATP + tRNA(Gln) + L-glutamate <-> diphosphate(3-) + AMP + L-glutamyl-tRNA(Glu)  (intracellular)
   Genes: MS7_0517

14. L-glutamate:tRNA(Glu) ligase (AMP-forming) (MNXR48752_i), EC 6.1.1.17, 6.1.1.24
   ATP + L-glutamate + tRNA(Glu) <-> diphosphate(3-) + AMP + L-glutamyl-tRNA(Glu)  (intracellular)
   Genes: MS7_0517

15. L-Serine:tRNA(Ser) ligase (AMP-forming) (MNXR48615_i), EC 6.1.1.11
   H(+) + diphosphate(3-) + AMP + L-seryl-tRNA(Ser) <-> ATP + L-serine + tRNA(Ser)  (intracellular)
   Genes: MS7_0009

16. L-serine:tRNASec ligase (AMP-forming) (MNXR60695_i), EC 6.1.1.11
   H(+) + ATP + L-serine + tRNA(Sec) <-> diphosphate(3-) + AMP + L-seryl-tRNA(Sec)  (intracellular)
   Genes: MS7_0009

17. L-Valine:tRNAVal ligase (AMP-forming) (MNXR50045_i), EC 6.1.1.9
   H(+) + diphosphate(3-) + AMP + L-valyl-tRNA(Val) <-> L-valine zwitterion + ATP + tRNA(Val)  (intracellular)
   Genes: MS7_1671

18. L-Alanine:tRNA(Ala) ligase (AMP-forming) (MNXR39686_i), EC 6.1.1.7
   H(+) + diphosphate(3-) + AMP + Ala-tRNA(Ala) <-> ATP + L-alanine zwitterion + tRNA(Ala)  (intracellular)
   Genes: MS7_1634

19. L-Lysine:tRNALys ligase (AMP-forming) (MNXR55679_i), EC 6.1.1.6
   H(+) + ATP + L-lysinium(1+) + MNXM95609 <-> diphosphate(3-) + AMP + L-lysyl-tRNA(Lys)  (intracellular)
   Genes: MS7_0494

20. L-Leucine:tRNA(Leu) ligase (AMP-forming) (MNXR48611_i), EC 6.1.1.4
   H(+) + diphosphate(3-) + AMP + Leu-tRNA(Leu) <-> L-leucine zwitterion + ATP + tRNA(Leu)  (intracellular)
   Genes: MS7_1764

21. L-Threonine:tRNA(Thr) ligase (AMP-forming) (MNXR48616_i), EC 6.1.1.3
   H(+) + diphosphate(3-) + AMP + L-threonyl-tRNA(Thr) <-> L-threonine zwitterion + ATP + tRNA(Thr)  (intracellular)
   Genes: MS7_1690

22. L-Tryptophan -tRNA(Trp) ligase (AMP-forming) (MNXR48617_i), EC 6.1.1.2
   H(+) + diphosphate(3-) + AMP + L-tryptophyl-tRNA(Trp) <-> ATP + tRNA(Trp) + L-tryptophan zwitterion  (intracellular)
   Genes: MS7_0952

23. L-Tyrosine:tRNA(Tyr) ligase (AMP-forming) (MNXR39679_i), EC 6.1.1.1
   H(+) + diphosphate(3-) + AMP + L-tyrosyl-tRNA(Tyr) <-> ATP + L-tyrosine zwitterion + tRNA(Tyr)  (intracellular)
   Genes: MS7_1735

24. L-proline:tRNA(Pro) ligase (AMP-forming) (MNXR39691_i), EC 6.1.1.15
   H(+) + diphosphate(3-) + AMP + L-prolyl-tRNA(Pro) <-> L-proline + ATP + tRNA(Pro)  (intracellular)
   Genes: MS7_1221

Genes: MS7_1174, MS7_1150, MS7_1410, MS7_1646, MS7_1094, MS7_1095, MS7_0660, MS7_0519, MS7_1582, MS7_1645, MS7_0009, MS7_0467, MS7_1671, MS7_1634, MS7_0494, MS7_1764, MS7_1690, MS7_0952, MS7_1735, MS7_1221, MS7_1934, MS7_1935, MS7_1936, MS7_0517